Lactobacillus oryzae JCM 18671 (Tjmoutinho/Lactobacillus), a genome-scale metabolic model of Secundilactobacillus oryzae JCM 18671: subsystems with one or two reactions
The model file names no subsystems; reactions are grouped by the subsystem or pathway that their identifiers have in BiGG, VMH, KEGG or MetaCyc, so a group may be only a fragment of its pathway.

S-adenosyl-L-methionine cycle I
- S-Ribosylhomocysteine → Homocysteine + 4-5-dihydroxy-2-3-pentanedione in the cytosol. S-ribosylhomocysteine lyase (EC 4.4.1.21), encoded by 1291743_._3_._peg_._209.

Methane metabolism
- D-arabino-6-Phospho-hex-3-ulose ⇌ D-fructose-6-phosphate in the cytosol. D-arabino-hex-3-ulose-6-phosphate isomerase (EC 5.3.1.27), encoded by 1291743_._3_._peg_._1732 or 1291743_._3_._peg_._1674.
- ATP + D-fructose-6-phosphate ⇌ ADP + H+ + D-fructose-1,6-bisphosphate in the cytosol. ATP:D-fructose-6-phosphate 1-phosphotransferase (EC 2.7.1.11), encoded by 1291743_._3_._peg_._1191 or 1291743_._3_._peg_._141.

(aminomethyl)phosphonate degradation
- H2O + PPi → 2 Phosphate + H+ in the cytosol. diphosphate phosphohydrolase (EC 3.6.1.1), encoded by 1291743_._3_._peg_._894.

beta-Alanine metabolism
- H2O + N-Acetyl-beta-alanine ⇌ Acetate + beta-Alanine in the cytosol. N-Acetyl-beta-alanine amidohydrolase (EC 3.5.1.21), encoded by 1291743_._3_._peg_._1279.
- beta-Alanyl-CoA ⇌ NH3 + Acrylyl-CoA in the cytosol. beta-alanyl-CoA ammonia-lyase (acryloyl-CoA-forming) (EC 4.3.1.6), encoded by 1291743_._3_._peg_._1850.

Phosphonate and phosphinate metabolism
- CTP + Ciliatine ⇌ PPi + H+ + CMPciliatine in the cytosol. CTP:ethanolamine-phosphate cytidylyltransferase (EC 2.7.7.14), encoded by 1291743_._3_._peg_._84.

Ascorbate and aldarate metabolism
- D-Mucic acid → H2O + 5-Dehydro-4-deoxy-D-glucarate in the cytosol. galactarate hydro-lyase (5-dehydro-4-deoxy-D-glucarate-forming) (EC 4.2.1.42), encoded by 1291743_._3_._peg_._879 or 1291743_._3_._peg_._883.
- Phosphate + H+ + GDP-L-galactose ⇌ GDP + L-Galactose 1-phosphate in the cytosol. rxn07493 (EC 2.7.7.-, 2.7.7.69), encoded by 1291743_._3_._peg_._509.

Taurine and hypotaurine metabolism
- ATP + Acetate ⇌ ADP + Acetylphosphate in the cytosol. ATP:acetate phosphotransferase (EC 2.7.2.1, 2.7.2.15), encoded by 1291743_._3_._peg_._1110 or 1291743_._3_._peg_._173 or 1291743_._3_._peg_._193.
- Phosphate + Acetyl-CoA ⇌ CoA + Acetylphosphate in the cytosol. acetyl-CoA:phosphate acetyltransferase (EC 2.3.1.8), encoded by 1291743_._3_._peg_._1609.

Inositol phosphate metabolism
- H2O + Inositol 1-phosphate → Phosphate + L-Inositol in the cytosol. 1D-myo-Inositol 1-phosphate phosphohydrolase (EC 3.1.3.25), encoded by 1291743_._3_._peg_._338.
- H2O + Inositol 4-phosphate → Phosphate + L-Inositol in the cytosol. 1D-myo-Inositol 4-phosphate phosphohydrolase (EC 3.1.3.25), encoded by 1291743_._3_._peg_._338.

pyruvate fermentation to opines
- H2O + NAD + beta-Alanopine ⇌ NADH + Pyruvate + H+ + beta-Alanine in the cytosol. N-(D-1-carboxyethyl)-beta-alanine:NAD+ oxidoreductase (beta-alanine-forming) (EC 1.5.1.26), encoded by 1291743_._3_._peg_._506.

Phenylalanine metabolism
- NAD + CoA + Acetaldehyde ⇌ NADH + Acetyl-CoA + H+ in the cytosol. acetaldehyde:NAD+ oxidoreductase (CoA-acetylating) (EC 1.2.1.10), encoded by 1291743_._3_._peg_._1769.

Fatty Acid Degradation
- 2 Acetyl-CoA ⇌ CoA + Acetoacetyl-CoA in the cytosol. Acetyl-CoA:acetyl-CoA C-acetyltransferase (EC 2.3.1.9), encoded by 1291743_._3_._peg_._562 or 1291743_._3_._peg_._562.
- NAD + 1-Alcohol ⇌ NADH + H+ + RCHO in the cytosol. primary_alcohol:NAD+ oxidoreductase (EC 1.1.1.1, 1.1.1.71), encoded by 1291743_._3_._peg_._1436 or 1291743_._3_._peg_._1769 or 1291743_._3_._peg_._627 or 1291743_._3_._peg_._628 or 1291743_._3_._peg_._72.

L-proline biosynthesis II (from arginine)
- H2O + 2 H+ + Citrulline ⇌ CO2 + NH3 + Ornithine in the cytosol. L-Citrulline N5-carbamoyldihydrolase (EC 3.5.1.20), encoded by 1291743_._3_._peg_._745.

poly(ribitol phosphate) wall teichoic acid biosynthesis I (B. subtilis)
- UDP-N-acetyl-D-mannosamine + Undecaprenyl diphospho N-acetyl-glucosamine ⇌ UDP + N-Acetyl-beta-D-mannosaminyl-1,4-N-acetyl-D- glucosaminyldiphosphoundecaprenol in the cytosol. UDP-N-acetyl-D-mannosamine:N-acetyl-beta-D-glucosaminyldiphosphoundecaprenol beta-1,4-N-acetylmannosaminyltransferase (EC 2.4.1.187), encoded by 1291743_._3_._peg_._1277.

Steroid biosynthesis
- S-Adenosyl-L-methionine + Cycloartenol ⇌ S-Adenosyl-homocysteine + H+ + 24-Methylenecycloartanol in the cytosol. rxn07312 (EC 2.1.1.41), encoded by 1291743_._3_._peg_._507.
- S-Adenosyl-L-methionine + Zymosterol ⇌ S-Adenosyl-homocysteine + H+ + Fecosterol in the cytosol. S-Adenosyl-L-methionine:zymosterol C-methyltransferase (EC 2.1.1.41), encoded by 1291743_._3_._peg_._507.

Cyanoamino acid metabolism
- L-Glutamate + L-3-Cyanoalanine ⇌ H2O + gamma-Glutamyl-beta-cyanoalanine in the cytosol. (5-Glutamyl)-peptide:amino-acid 5-glutamyltransferase (EC 2.3.2.2), encoded by 1291743_._3_._peg_._1074.
- (Z)-Phenylacetaldehyde oxime ⇌ H2O + Benzyl cyanide in the cytosol. (Z)-phenylacetaldehyde-oxime hydro-lyase (EC 4.99.1.7), encoded by 1291743_._3_._peg_._451.

Sphingolipid metabolism
- H2O + Sphingomyelin ⇌ H+ + Ceramide + Phosphocholine in the cytosol. Sphingomyelin cholinephosphohydrolase (EC 3.1.4.12), encoded by 1291743_._3_._peg_._1072 or 1291743_._3_._peg_._763.

fructan biosynthesis
- 2 Sucrose ⇌ D-Glucose + 1F-beta-D-Fructosylsucrose in the cytosol. sucrose:sucrose 1'-beta-D-fructosyltransferase (EC 2.4.1.99), encoded by 1291743_._3_._peg_._1276.

glycerol degradation I
- Glycerol [cytosol] ⇌ Glycerol [extracellular]. glycerol transport in/out via diffusion reversible, encoded by 1291743_._3_._peg_._184.

citrate lyase activation
- ATP + Dephospho-CoA ⇌ Adenine + 2'-(5''-triphosphoribosyl)-3'-dephospho-CoA in the cytosol. ATP:3'-dephospho-CoA 5-triphosphoribosyltransferase (EC 2.4.2.52, 2.7.8.25), encoded by 1291743_._3_._peg_._1773.

Clavulanic acid biosynthesis
- L-Arginine + Glyceraldehyde3-phosphate ⇌ Phosphate + H+ + L-N2-(2-Carboxyethyl)arginine in the cytosol. rxn03762 (EC 2.5.1.66), encoded by 1291743_._3_._peg_._1047 or 1291743_._3_._peg_._461.

Riboflavin metabolism
- ATP + Riboflavin ⇌ ADP + FMN + H+ in the cytosol. ATP:riboflavin 5'-phosphotransferase (EC 2.7.1.26), encoded by 1291743_._3_._peg_._1288 and 1291743_._3_._peg_._1288.
- ATP + FMN → PPi + FAD in the cytosol. ATP:FMN adenylyltransferase (EC 2.7.7.2), encoded by 1291743_._3_._peg_._1288 and 1291743_._3_._peg_._1288.

Synthesis and degradation of ketone bodies
- H2O + Acetyl-CoA + Acetoacetyl-CoA → CoA + H+ + HMG-CoA in the cytosol. acetyl-CoA:acetoacetyl-CoA C-acetyltransferase (thioester-hydrolysing, carboxymethyl-forming) (EC 2.3.3.10, 4.1.3.5), encoded by 1291743_._3_._peg_._1320.

1,3-propanediol biosynthesis (engineered)
- D-Glucose [extracellular] + H+ [extracellular] ⇌ D-Glucose [cytosol] + H+ [cytosol]. D-glucose transport in via proton symport, encoded by 1291743_._3_._peg_._706.

Arachidonic acid metabolism
- 2 GSH + 15(S)-HPETE ⇌ H2O + Oxidized glutathione + 15(S)-HETE in the cytosol. Glutathione: 15-HPETE oxidoreductase (EC 1.11.1.9), encoded by 1291743_._3_._peg_._997.
- 2 GSH + 5(S)-HPETE ⇌ H2O + Oxidized glutathione + 5-HETE in the cytosol. Glutathione: 5-HPETE oxidoreductase (EC 1.11.1.9), encoded by 1291743_._3_._peg_._997.

Ether lipid metabolism
- CMP + 2 H+ + Plasmenylethanolamine ⇌ CDPethanolamine + 1-Alkenyl-2-acylglycerol in the cytosol. rxn07261 (EC 2.7.8.1), encoded by 1291743_._3_._peg_._284.
- CDPethanolamine + 1-Alkyl-2-acylglycerol ⇌ CMP + 2 H+ + 1-Alkyl-2-acylglycerophosphoethanolamine in the cytosol. CDPethanolamine:1-alkyl-2-acylglycerol ethanolaminephosphotransferase (EC 2.7.8.1), encoded by 1291743_._3_._peg_._284.

Lipoic acid metabolism
- ATP + Lipoate ⇌ PPi + Lipoyl-AMP in the cytosol. ATP:lipoate adenylyltransferase (EC 2.7.7.63), encoded by 1291743_._3_._peg_._1061 or 1291743_._3_._peg_._1062 or 1291743_._3_._peg_._1745.

Polycyclic aromatic hydrocarbon degradation
- H2O + NAD + 1-Hydroxy-2-naphthaldehyde ⇌ NADH + 2 H+ + 1-Hydroxy-2-naphthoate in the cytosol. rxn03921 (EC 1.2.1.-), encoded by 1291743_._3_._peg_._1093.
- H2O + NAD + o-Formylbenzoic acid ⇌ NADH + 2 H+ + Phthalate in the cytosol. 2-formylbenzoate:NAD+ oxidoreductase (EC 1.2.1.78), encoded by 1291743_._3_._peg_._1093.

Lysine degradation
- 2-Oxo-6-aminocaproate → H2O + H+ + delta1-Piperideine-2-carboxylate in the cytosol. 6-Amino-2-oxohexanoate cyclation, no gene assigned.
- H2O + NADP + Lysopine ⇌ NADPH + Pyruvate + L-Lysine + H+ in the cytosol. N2-(D-1-carboxylethyl)-L-lysine:NADP+ oxidoreductase (L-lysine-forming) (EC 1.5.1.16), encoded by 1291743_._3_._peg_._1280.

Chloroalkane and chloroalkene degradation
- NAD + trans-3-Chloro-2-propene-1-ol ⇌ NADH + H+ + 3-Chloroallyl aldehyde in the cytosol. trans-3-Chloro-2-propene-1-ol:NAD+ oxidoreductase (EC 1.1.1.1), encoded by 1291743_._3_._peg_._1436 or 1291743_._3_._peg_._1769 or 1291743_._3_._peg_._627 or 1291743_._3_._peg_._628 or 1291743_._3_._peg_._72.
- NAD + cis-3-Chloro-2-propene-1-ol ⇌ NADH + H+ + cis-3-Chloroallyl aldehyde in the cytosol. cis-3-Chloro-2-propene-1-ol:NAD+ oxidoreductase (EC 1.1.1.1), encoded by 1291743_._3_._peg_._1436 or 1291743_._3_._peg_._1769 or 1291743_._3_._peg_._627 or 1291743_._3_._peg_._628 or 1291743_._3_._peg_._72.

Flavone and flavonol biosynthesis
- S-Adenosyl-L-methionine + Apigenin ⇌ S-Adenosyl-homocysteine + H+ + Acacetin in the cytosol. S-Adenosyl-L-methionine:5,7,4'-trihydroxyflavone 4'-O-methyltransferase (EC 2.1.1.75), encoded by 1291743_._3_._peg_._737.

rubber biosynthesis
- Isopentenyldiphosphate + Farnesyldiphosphate → PPi + H+ + trans,trans,cis-Geranylgeranyl diphosphate in the cytosol. Farnesyl diphosphate:Isopentenyl diphosphate farnesyl cistransferase (EC 2.5.1.-), encoded by 1291743_._3_._peg_._1300.

Nitrogen metabolism
- H2O + NADP + Nitrite ⇌ NADPH + H+ + Nitrate in the cytosol. nitrite:NADP+ oxidoreductase (EC 1.7.1.2, 1.7.1.3), encoded by 1291743_._3_._peg_._388.

sophoraflavanone G biosynthesis
- DMAPP + Leachianone G ⇌ PPi + H+ + Sophoraflavanone G in the cytosol. dimethylallyl-diphosphate:leachianone-G 2''-dimethylallyltransferase (EC 2.5.1.71), encoded by 1291743_._3_._peg_._49.

heterolactic fermentation
- NAD + 6-Phospho-D-gluconate ⇌ NADH + CO2 + D-Ribulose5-phosphate in the cytosol. rxn11040 (EC 1.1.1.343, 1.1.1.44), encoded by 1291743_._3_._peg_._1552 or 1291743_._3_._peg_._1574.

ATP biosynthesis
- ADP [cytosol] + Phosphate [cytosol] + 4 H+ [extracellular] ⇌ H2O [cytosol] + ATP [cytosol] + 3 H+ [cytosol]. F(1)-ATPase (EC 3.6.3.14, 7.1.2.2), encoded by 1291743_._3_._peg_._1048 and 1291743_._3_._peg_._1049 and 1291743_._3_._peg_._1050 and 1291743_._3_._peg_._1051.

Carbon fixation in photosynthetic organisms
- Phosphate + D-fructose-6-phosphate → H2O + Acetylphosphate + D-Erythrose4-phosphate in the cytosol. D-fructose-6-phosphate D-erythrose-4-phosphate-lyase (adding phosphate; acetyl-phosphate-forming) (EC 4.1.2.22), encoded by 1291743_._3_._peg_._1005.

D-Alanine metabolism
- L-Alanine ⇌ D-Alanine in the cytosol. alanine racemase (EC 5.1.1.1), encoded by 1291743_._3_._peg_._451 or 1291743_._3_._peg_._119.
- ATP + 2 D-Alanine → ADP + Phosphate + H+ + Ala-Ala in the cytosol. D-AlanineD-Alanine ligase (ADP-forming) (EC 6.3.2.4), no gene assigned.

Lipopolysaccharide biosynthesis
- CTP + KDO → PPi + H+ + CMP-KDO in the cytosol. CTP:3-deoxy-D-manno-octulosonate cytidylyltransferase (EC 2.7.7.38), encoded by 1291743_._3_._peg_._1299.

superpathway of methylglyoxal degradation
- D-Lactate + Ubiquinone-8 → Pyruvate + Ubiquinol-8 in the cytosol. D-lactate dehydrogenase (EC 1.1.-.-, 1.1.2.4, 1.1.5.-), encoded by 1291743_._3_._peg_._1307 or 1291743_._3_._peg_._372.

dibenzothiophene desulfurization
- H2O + 2'-Hydroxybiphenyl-2-sulfinate ⇌ Sulfite + 2-Biphenylol in the cytosol. 2'-hydroxybiphenyl-2-sulfinate sulfohydrolase (EC 3.13.1.3), encoded by 1291743_._3_._peg_._246.

Carotenoid biosynthesis
- Violaxanthin ⇌ Neoxanthin in the cytosol. violaxanthin-neoxanthin isomerase (epoxide-opening) (EC 5.3.99.9), encoded by 1291743_._3_._peg_._1258 or 1291743_._3_._peg_._740.
- 9'-cis-Neoxanthin ⇌ 9-cis-Violaxanthin in the cytosol. violaxanthin-neoxanthin isomerase (epoxide-opening) (EC 5.3.99.9), encoded by 1291743_._3_._peg_._1258 or 1291743_._3_._peg_._740.

Metabolism of xenobiotics by cytochrome P450
- NADH + H+ + Chloral hydrate ⇌ H2O + NAD + Trichloroethanol in the cytosol. Trichloroethanol:NAD+ oxidoreductase (EC 1.1.1.1), encoded by 1291743_._3_._peg_._1436 or 1291743_._3_._peg_._1769 or 1291743_._3_._peg_._627 or 1291743_._3_._peg_._628 or 1291743_._3_._peg_._72.

Glycosphingolipid biosynthesis - ganglio series
- CMP-N-acetylneuraminate + GM3 ⇌ CMP + H+ + GD3 in the cytosol. CMP-N-acetylneuraminate:alpha-N-acetylneuraminyl-2,3-beta-D-galactoside alpha-2,8-N-acetylneuraminyltransferase (EC 2.4.99.8), encoded by 1291743_._3_._peg_._31.

Benzoate degradation
- H+ + 4-Carboxymuconolactone → CO2 + 3-oxoadipate-enol-lactone in the cytosol. 4-Carboxymuconolactone carboxy-lyase (EC 4.1.1.44), encoded by 1291743_._3_._peg_._1002 or 1291743_._3_._peg_._1003.

L-methionine salvage from L-homocysteine
- Homocysteine + S-Methyl-L-methionine ⇌ 2 L-Methionine + H+ in the cytosol. S-methylmethionine homocysteine transmethylase (EC 2.1.1.10), encoded by 1291743_._3_._peg_._1440.

pyruvate to cytochrome bo oxidase electron transfer
- H2O + Pyruvate + Ubiquinone-8 → CO2 + Acetate + Ubiquinol-8 in the cytosol. pyruvic (cytochrome b1) dehydrogenase (EC 1.2.2.2, 1.2.5.1), encoded by 1291743_._3_._peg_._1723.

L-lysine biosynthesis V
- NADPH + H+ + N2-Acetyl-L-aminoadipyl-delta-phosphate → NADP + Phosphate + N2-Acetyl-L-aminoadipate semialdehyde in the cytosol. rxn04658 (EC 1.2.1.-), encoded by 1291743_._3_._peg_._1093.

superpathway of cytosolic glycolysis (plants), pyruvate dehydrogenase and TCA cycle
- NAD + CoA + 2-Oxoglutarate ⇌ NADH + CO2 + Succinyl-CoA in the cytosol. 2-Oxoglutarate dehydrogenase complex (EC 1.2.1.M9, 1.2.4.2, 1.8.1.4), encoded by 1291743_._3_._peg_._1723.

Drug metabolism - other enzymes
- H2O + H+ + 5'-Deoxy-5-fluorocytidine ⇌ NH3 + Doxifluridine in the cytosol. 5'-deoxy-5-fluorocytidine aminohydrolase (EC 3.5.4.5), encoded by 1291743_._3_._peg_._34.

C5-Branched dibasic acid metabolism
- CO2 + 2-Oxobutyrate ⇌ H+ + Methyloxaloacetate in the cytosol. methyloxaloacetate carboxy-lyase (2-oxobutanoate-forming) (EC 4.1.1.3), encoded by 1291743_._3_._peg_._981.

Tyrosine metabolism
- O2 + 2 p-hydroxyphenylpyruvate ⇌ 2 CO2 + 2 4-Hydroxyphenylacetate in the cytosol. 4-Hydroxyphenylpyruvate:oxygen oxidoreductase (decarboxylating) (EC 1.2.3.13), encoded by 1291743_._3_._peg_._587.
- NAD + 3,4-Dihydroxyphenylethyleneglycol ⇌ NADH + H+ + 3,4-Dihydroxymandelaldehyde in the cytosol. 3,4-Dihydroxyphenylethyleneglycol:NAD+ oxidoreductase (EC 1.1.1.1), encoded by 1291743_._3_._peg_._1436 or 1291743_._3_._peg_._1769 or 1291743_._3_._peg_._627 or 1291743_._3_._peg_._628 or 1291743_._3_._peg_._72.

sedoheptulose bisphosphate bypass
- ATP + Sedoheptulose7-phosphate ⇌ ADP + H+ + Sedoheptulose 1,7-bisphosphate in the cytosol. ATP:Sedoheptulose 7-phosphate 1-phosphotransferase (EC 2.7.1.11), encoded by 1291743_._3_._peg_._1191 or 1291743_._3_._peg_._141.

pentose phosphate pathway (oxidative branch) I
- NADP + D-glucose-6-phosphate ⇌ NADPH + H+ + 6-phospho-D-glucono-1-5-lactone in the cytosol. D-glucose-6-phosphate:NADP+ 1-oxidoreductase (EC 1.1.1.363, 1.1.1.49), encoded by 1291743_._3_._peg_._1553.

Folate biosynthesis
- ATP + L-Glutamate + Dihydropteroate → ADP + Phosphate + H+ + Dihydrofolate in the cytosol. 7,8-dihydropteroate:L-glutamate ligase (ADP-forming) (EC 6.3.2.12, 6.3.2.17), encoded by 1291743_._3_._peg_._1023 and 1291743_._3_._peg_._1023.
- ATP + L-Glutamate + Tetrahydrofolate → ADP + Phosphate + H+ + THF-L-glutamate in the cytosol. Tetrahydrofolate:L-glutamate gamma-ligase (ADP-forming) (EC 6.3.2.17), encoded by 1291743_._3_._peg_._1023 and 1291743_._3_._peg_._1023.

superpathway of pentose and pentitol degradation
- D-Arabinonate ⇌ H2O + 2-Dehydro-3-deoxy-D-xylonate in the cytosol. D-Arabinonate hydro-lyase (EC 4.2.1.5), encoded by 1291743_._3_._peg_._651.

Fatty acid biosynthesis
- ocdca + ACP → H2O + Octadecanoyl-ACP in the cytosol. fatty-acyl-ACP hydrolase (EC 3.1.2.14), no gene assigned.
- CoA + CO2 + Acetoacetyl-ACP → Acetyl-CoA + Malonyl-acyl-carrierprotein- in the cytosol. FabH (EC 2.3.1.180), no gene assigned.

L-isoleucine degradation I
- NAD + CoA + 3MOP → NADH + CO2 + 2-Methylbutyryl-CoA in the cytosol. (S)-3-methyl-2-oxopentanoate:NAD+ 2-oxidoreductase (CoA-methylbutanoylating) (EC 1.2.1.-, 1.2.1.25), no gene assigned.

glycine betaine biosynthesis IV (from glycine)
- S-Adenosyl-homocysteine + H+ + BET → S-Adenosyl-L-methionine + Dimethylglycine in the cytosol. S-adenosyl-L-methionine:N,N-dimethylglycine N-methyltransferase (EC 2.1.1.-, 2.1.1.157, 2.1.1.161), no gene assigned.
- S-Adenosyl-homocysteine + H+ + Dimethylglycine → S-Adenosyl-L-methionine + Sarcosine in the cytosol. S-adenosyl-L-methionine:sarcosine N-methyltransferase (EC 2.1.1.-, 2.1.1.156, 2.1.1.157), no gene assigned.

enterobacterial common antigen biosynthesis
- UDP-N-acetylglucosamine + Undecaprenylphosphate → UMP + Undecaprenyl diphospho N-acetyl-glucosamine in the cytosol. UDP-N-acetyl-D-glucosamine:undecaprenyl-phosphate N-acetyl-D-glucosamine phosphotransferase (EC 2.7.8.33), no gene assigned.

superpathway of chorismate metabolism
- 1-4-Dihydroxy-2-naphthoate + Farnesylfarnesylgeraniol → CO2 + PPi + 2-Demethylmenaquinol 8 in the cytosol. 1,4-dihydroxy-2-naphthoate octaprenyltransferase (EC 2.5.1.74), no gene assigned.

L-leucine degradation I
- NAD + CoA + 4MOP → NADH + CO2 + Isovaleryl-CoA in the cytosol. 4-methyl-2-oxopentanoate:NAD+ oxidoreductase (CoA-mehtylpropanoylating) (EC 1.2.1.25), no gene assigned.